One subsystem of 1496.3081.PATRIC.KEGGprot.bhi (csbl/cdifficile_diet_interactions), a genome-scale metabolic model of an organism or community that the file does not name: 19 reactions and 72 genes.
The model file names no subsystems; reactions are grouped by the subsystem or pathway that their identifiers have in BiGG, VMH, KEGG or MetaCyc, so a group may be only a fragment of its pathway.
Gene identifiers with a prefix, such as pdc:CDIF630_00884, appear to be sequence matches in KEGG and can belong to other species.

- Sorbitol + Protein N-pros-phosphohistidine <-> D-mannitol-1-phosphate + Protein histidine in the cytosol. Protein-N(pai)-phosphohistidine:sugar N(pai)-phosphotransferase (EC 2.7.1.69), encoded by pdc:CDIF630_00884 or cdf:CD630_24140 or cdc:CD196_0714 or cdf:CD630_24170 or cdf:CD630_24180 or cdf:CD630_07640 or pdc:CDIF630_00883.
- NAD + D-mannitol-1-phosphate <-> NADH + H+ + 6-O-phosphonato-beta-D-fructofuranose in the cytosol. D-Mannitol-1-Phosphate:Nad+ 5-Oxidoreductase (EC 1.1.1.140), encoded by cdf:CD630_23310.
- D-mannose-6-phosphate <-> 6-O-phosphonato-beta-D-fructofuranose in the cytosol. D-mannose-6-phosphate aldose-ketose-isomerase (EC 5.3.1.8), encoded by pyn:PNA2_1456 or cdf:CD630_24910.
- PPi + 6-O-phosphonato-beta-D-fructofuranose <-> Phosphate + H+ + 1,6-di-O-phosphonato-beta-D-fructofuranose in the cytosol. Diphosphate:Beta-D-Fructose-6-Phosphate 1-Phosphotransferase (EC 2.7.1.90), encoded by cdf:CD630_31100.
- ATP + D-Fructose <-> ADP + H+ + 6-O-phosphonato-beta-D-fructofuranose in the cytosol. ATP:D-fructose 6-phosphotransferase (EC 2.7.1.1, 2.7.1.4), encoded by cdc:CD196_1726.
- NAD + D-mannitol-1-phosphate <-> NADH + H+ + D-fructose-6-phosphate in the cytosol. D-sorbitol-6-phosphate:NAD 2-oxidoreductase (EC 1.1.1.140), encoded by cdc:CD196_0715.
- D-Fructose + Protein N-pros-phosphohistidine <-> D-fructose-1-phosphate + Protein histidine in the cytosol. Protein-N(pai)-phosphohistidine:sugar N(pai)-phosphotransferase (EC 2.7.1.69), encoded by cdf:CD630_30150 or hli:HLI_15845 or cdf:CD630_25660 or cdc:CD196_2124 or tep:TepRe1_2251 or cdf:CD630_30140 or cdc:CD196_0220 or cdf:CD630_25670 or pdc:CDIF630_03417 or cdc:CD196_2334 or tit:Thit_2024 or cdc:CD196_2867 or cdf:CD630_31340 or cdf:CD630_25680 or roc:HF520_02025 or pdc:CDIF630_03298 or puf:UFO1_3332 or gwc:GWCH70_3394.
- ATP + D-fructose-1-phosphate <-> ADP + D-fructose-1,6-bisphosphate + H+ in the cytosol. Fructose-1-Phosphate Kinase (EC 2.7.1.56), encoded by cdc:CD196_2125.
- D-fructose-1-phosphate <-> D-Glyceraldehyde + Glycerone-phosphate in the cytosol. D-Fructose 1-phosphate D-glyceraldehyde-3-phosphate-lyase (EC 4.1.2.13), encoded by cdc:CD196_0388 or cdc:CD196_2932.
- L-Fuculose1-phosphate <-> L-Lactaldehyde + Glycerone-phosphate in the cytosol. L-Fuculose-1-Phosphate Lactaldehyde-Lyase (EC 4.1.2.17), encoded by cdf:CD630_22770 or cdf:CD630_00450.
- beta-D-Mannose + Protein N-pros-phosphohistidine <-> D-mannose-6-phosphate + Protein histidine in the cytosol. Protein-N(pai)-phosphohistidine:sugar N(pai)-phosphotransferase (EC 2.7.1.69), encoded by cdf:CD630_04910 or cdc:CD196_0451 or bcl:ABC4073 or cdf:CD630_30700 or lzh:D1B17_12095 or tep:TepRe1_1697 or pdc:CDIF630_03351 or cdf:CD630_02840 or lcs:LCBD_0389 or cdf:CD630_32780 or cdf:CD630_30690 or bcoa:BF29_3047 or cdf:CD630_32770 or cdf:CD630_30670 or cdf:CD630_04930 or tto:Thethe_01739 or lca:LSEI_2776 or abae:CL176_08740 or cdc:CD196_0955.
- D-Mannose1-phosphate <-> D-mannose-6-phosphate in the cytosol. D-Mannose 6-phosphate 1,6-phosphomutase (EC 5.4.2.8), encoded by lmf:LMOf2365_1901.
- L-Sorbose + Protein N-pros-phosphohistidine <-> L-Sorbose 1P + Protein histidine in the cytosol. Protein-N(pai)-phosphohistidine:sugar N(pai)-phosphotransferase (EC 2.7.1.69), encoded by cdy:F3K33_23370.
- D-Mannitol + Protein N-pros-phosphohistidine <-> 1-O-phosphonato-D-mannitol + Protein histidine in the cytosol. Protein-N(pai)-phosphohistidine:sugar N(pai)-phosphotransferase (EC 2.7.1.69), encoded by dat:HRM2_08670 or cdc:CD196_2177 or cdf:CD630_23320 or esx:ESOMN_v1c03080.
- L-Fucose + NAD <-> L-Fucono-1,5-lactone + NADH + H+ in the cytosol. L-fucose:NAD+ 1-oxidoreductase (EC 1.1.1.122), encoded by rxy:Rxyl_3006.
- D-Mannose1-phosphate + GTP -> GDP-mannose + PPi in the cytosol. Mannose-1-Phosphate Guanylyltransferase (EC 2.7.7.13), encoded by pyn:PNA2_1456 or cdf:CD630_27790 or ful:C4N20_04100.
- NAD + Sorbitol <-> NADH + H+ + D-Fructose in the cytosol. D-Glucitol:NAD+ 2-oxidoreductase (EC 1.1.1.124, 1.1.1.138, 1.1.1.14), encoded by cdf:CD630_04900 or cdc:CD196_2134 or cdf:CD630_23240 or cdf:CD630_23230.
- ALPHA-D-GLUCOSE <-> D-Fructose in the cytosol. alpha-D-Glucose aldose-ketose-isomerase (EC 5.3.1.5), encoded by cdf:CD630_30640.
- D-Allose 6-phosphate <-> Allulose 6-phosphate in the cytosol. D-Allose-6-Phosphate Aldose-Ketose-Isomerase (EC 5.3.1.-), encoded by cdf:CD630_34800 or cdf:CD630_23200 or hor:Hore_17930.

Genes: pdc:CDIF630_00884, cdf:CD630_24140, cdc:CD196_0714, cdf:CD630_24170, cdf:CD630_24180, cdf:CD630_07640, pdc:CDIF630_00883, cdf:CD630_30150, hli:HLI_15845, cdf:CD630_25660, cdc:CD196_2124, tep:TepRe1_2251, cdf:CD630_30140, cdc:CD196_0220, cdf:CD630_25670, pdc:CDIF630_03417, cdc:CD196_2334, tit:Thit_2024, cdc:CD196_2867, cdf:CD630_31340, cdf:CD630_25680, roc:HF520_02025, pdc:CDIF630_03298, puf:UFO1_3332, gwc:GWCH70_3394, cdc:CD196_2125, rxy:Rxyl_3006, pyn:PNA2_1456, cdf:CD630_27790, ful:C4N20_04100, cdf:CD630_24910, cdf:CD630_04910, cdc:CD196_0451, bcl:ABC4073, cdf:CD630_30700, lzh:D1B17_12095, tep:TepRe1_1697, pdc:CDIF630_03351, cdf:CD630_02840, lcs:LCBD_0389, cdf:CD630_32780, cdf:CD630_30690, bcoa:BF29_3047, cdf:CD630_32770, cdf:CD630_30670, cdf:CD630_04930, tto:Thethe_01739, lca:LSEI_2776, abae:CL176_08740, cdc:CD196_0955, cdc:CD196_0388, cdc:CD196_2932, cdf:CD630_04900, cdc:CD196_2134, cdf:CD630_23240, cdf:CD630_23230, cdf:CD630_23310, cdy:F3K33_23370, cdf:CD630_31100, dat:HRM2_08670, cdc:CD196_2177, cdf:CD630_23320, esx:ESOMN_v1c03080, cdf:CD630_30640, cdf:CD630_22770, cdf:CD630_00450, cdc:CD196_0715, cdf:CD630_34800, cdf:CD630_23200, hor:Hore_17930, lmf:LMOf2365_1901, cdc:CD196_1726

Subsystem: Fructose and mannose metabolism